One subsystem of ecModel_batch (SysBioChalmers/EnzymeConstrained_humanModels), a genome-scale metabolic model of Homo sapiens: 362 reactions and 357 genes (part 2 of 2).

170. (No85)
   pmet_HMR_9577 [cytosol] + 2.8058e-05 prot_P36894 [extracellular] -> ADP [cytosol] + phosphoprotein [cytosol]
   Genes: BMPR1A

171. (No86)
   pmet_HMR_9577 [cytosol] + 0.0010684 prot_P41279 [extracellular] -> ADP [cytosol] + phosphoprotein [cytosol]
   Genes: MAP3K8

172. (No87)
   pmet_HMR_9577 [cytosol] + 1.7361 prot_P23443 [extracellular] -> ADP [cytosol] + phosphoprotein [cytosol]
   Genes: RPS6KB1

173. (No88)
   pmet_HMR_9577 [cytosol] + 2.1368e-06 prot_P10644 [extracellular] -> ADP [cytosol] + phosphoprotein [cytosol]
   Genes: PRKAR1A

174. (No89)
   pmet_HMR_9577 [cytosol] + 0.00028345 prot_P53779 [extracellular] -> ADP [cytosol] + phosphoprotein [cytosol]
   Genes: MAPK10

175. (No90)
   pmet_HMR_9577 [cytosol] + 1.7361 prot_Q9H422 [extracellular] -> ADP [cytosol] + phosphoprotein [cytosol]
   Genes: HIPK3

176. (No91)
   pmet_HMR_9577 [cytosol] + 2.8058e-05 prot_Q96RR4 [extracellular] -> ADP [cytosol] + phosphoprotein [cytosol]
   Genes: CAMKK2

177. (No92)
   pmet_HMR_9577 [cytosol] + 1.7361 prot_P20794 [extracellular] -> ADP [cytosol] + phosphoprotein [cytosol]
   Genes: MAK

178. (No93)
   pmet_HMR_9577 [cytosol] + 0.00028345 prot_Q16539 [extracellular] -> ADP [cytosol] + phosphoprotein [cytosol]
   Genes: MAPK14

179. (No94)
   pmet_HMR_9577 [cytosol] + 1.7361 prot_Q15208 [extracellular] -> ADP [cytosol] + phosphoprotein [cytosol]
   Genes: STK38

180. (No95)
   pmet_HMR_9577 [cytosol] + 1.7361 prot_Q9UPZ9 [extracellular] -> ADP [cytosol] + phosphoprotein [cytosol]
   Genes: CILK1

181. (No96)
   pmet_HMR_9577 [cytosol] + 1.7361 prot_Q13523 [extracellular] -> ADP [cytosol] + phosphoprotein [cytosol]
   Genes: PRP4K

182. (No97)
   5.291e-05 prot_P33981 [extracellular] + pmet_HMR_9577 [cytosol] -> ADP [cytosol] + phosphoprotein [cytosol]
   Genes: TTK

183. (No98)
   pmet_HMR_9577 [cytosol] + 2.1368e-06 prot_Q9Y5P4 [extracellular] -> ADP [cytosol] + phosphoprotein [cytosol]
   Genes: CERT1

184. (No99)
   5.291e-05 prot_Q9HAZ1 [extracellular] + pmet_HMR_9577 [cytosol] -> ADP [cytosol] + phosphoprotein [cytosol]
   Genes: CLK4

185. (No100)
   pmet_HMR_9577 [cytosol] + 1.7361 prot_P48729 [extracellular] -> ADP [cytosol] + phosphoprotein [cytosol]
   Genes: CSNK1A1

186. (No101)
   pmet_HMR_9577 [cytosol] + 2.1368e-06 prot_P13861 [extracellular] -> ADP [cytosol] + phosphoprotein [cytosol]
   Genes: PRKAR2A

187. (No102)
   pmet_HMR_9577 [cytosol] + 1.7361 prot_Q8NG66 [extracellular] -> ADP [cytosol] + phosphoprotein [cytosol]
   Genes: NEK11

188. (No103)
   pmet_HMR_9577 [cytosol] + 1.7361 prot_Q16644 [extracellular] -> ADP [cytosol] + phosphoprotein [cytosol]
   Genes: MAPKAPK3

189. (No104)
   pmet_HMR_9577 [cytosol] + 2.8058e-05 prot_Q13705 [extracellular] -> ADP [cytosol] + phosphoprotein [cytosol]
   Genes: ACVR2B

190. (No105)
   pmet_HMR_9577 [cytosol] + 1.7361 prot_P51957 [extracellular] -> ADP [cytosol] + phosphoprotein [cytosol]
   Genes: NEK4

191. (No106)
   pmet_HMR_9577 [cytosol] + 2.8058e-05 prot_Q04771 [extracellular] -> ADP [cytosol] + phosphoprotein [cytosol]
   Genes: ACVR1

192. (No107)
   pmet_HMR_9577 [cytosol] + 5.0505e-06 prot_O75716 [extracellular] -> ADP [cytosol] + phosphoprotein [cytosol]
   Genes: STK16

193. (No108)
   pmet_HMR_9577 [cytosol] + 1.7361 prot_Q96RG2 [extracellular] -> ADP [cytosol] + phosphoprotein [cytosol]
   Genes: PASK

194. (No109)
   pmet_HMR_9577 [cytosol] + 1.7361 prot_O00506 [extracellular] -> ADP [cytosol] + phosphoprotein [cytosol]
   Genes: STK25

195. (No110)
   pmet_HMR_9577 [cytosol] + 2.8058e-05 prot_O94806 [extracellular] -> ADP [cytosol] + phosphoprotein [cytosol]
   Genes: PRKD3

196. (No111)
   pmet_HMR_9577 [cytosol] + 1.7361 prot_Q2M2I8 [extracellular] -> ADP [cytosol] + phosphoprotein [cytosol]
   Genes: AAK1

197. (No112)
   pmet_HMR_9577 [cytosol] + 1.7361 prot_Q9Y243 [extracellular] -> ADP [cytosol] + phosphoprotein [cytosol]
   Genes: AKT3

198. (No113)
   pmet_HMR_9577 [cytosol] + 1.7361 prot_P51955 [extracellular] -> ADP [cytosol] + phosphoprotein [cytosol]
   Genes: NEK2

199. (No114)
   pmet_HMR_9577 [cytosol] + 1.7361 prot_Q15418 [extracellular] -> ADP [cytosol] + phosphoprotein [cytosol]
   Genes: RPS6KA1

200. (No115)
   pmet_HMR_9577 [cytosol] + 1.7361 prot_Q15831 [extracellular] -> ADP [cytosol] + phosphoprotein [cytosol]
   Genes: STK11

201. (No116)
   pmet_HMR_9577 [cytosol] + 1.7361 prot_O00141 [extracellular] -> ADP [cytosol] + phosphoprotein [cytosol]
   Genes: SGK1

202. (No117)
   pmet_HMR_9577 [cytosol] + 1.7361 prot_Q8TD19 [extracellular] -> ADP [cytosol] + phosphoprotein [cytosol]
   Genes: NEK9

203. (No118)
   pmet_HMR_9577 [cytosol] + 1.7361 prot_Q96GX5 [extracellular] -> ADP [cytosol] + phosphoprotein [cytosol]
   Genes: MASTL

204. (No119)
   pmet_HMR_9577 [cytosol] + 2.8058e-05 prot_P27037 [extracellular] -> ADP [cytosol] + phosphoprotein [cytosol]
   Genes: ACVR2A

205. (No120)
   pmet_HMR_9577 [cytosol] + 1.7361 prot_O14578 [extracellular] -> ADP [cytosol] + phosphoprotein [cytosol]
   Genes: CIT

206. (No121)
   pmet_HMR_9577 [cytosol] + 2.8058e-05 prot_Q16512 [extracellular] -> ADP [cytosol] + phosphoprotein [cytosol]
   Genes: PKN1

207. (No122)
   pmet_HMR_9577 [cytosol] + 0.00099206 prot_P24941 [extracellular] -> ADP [cytosol] + phosphoprotein [cytosol]
   Genes: CDK2

208. (No123)
   pmet_HMR_9577 [cytosol] + 2.8058e-05 prot_Q8NER5 [extracellular] -> ADP [cytosol] + phosphoprotein [cytosol]
   Genes: ACVR1C

209. (No124)
   pmet_HMR_9577 [cytosol] + 1.7361 prot_Q9BRS2 [extracellular] -> ADP [cytosol] + phosphoprotein [cytosol]
   Genes: RIOK1

210. (No125)
   pmet_HMR_9577 [cytosol] + 2.1368e-06 prot_P35269 [extracellular] -> ADP [cytosol] + phosphoprotein [cytosol]
   Genes: GTF2F1

211. (No126)
   pmet_HMR_9577 [cytosol] + 1.7361 prot_Q8TDR2 [extracellular] -> ADP [cytosol] + phosphoprotein [cytosol]
   Genes: STK35

212. (No127)
   pmet_HMR_9577 [cytosol] + 1.7361 prot_Q96J92 [extracellular] -> ADP [cytosol] + phosphoprotein [cytosol]
   Genes: WNK4

213. (No128)
   0.003268 prot_P36507 [extracellular] + pmet_HMR_9577 [cytosol] -> ADP [cytosol] + phosphoprotein [cytosol]
   Genes: MAP2K2

214. (No129)
   5.291e-05 prot_Q92630 [extracellular] + pmet_HMR_9577 [cytosol] -> ADP [cytosol] + phosphoprotein [cytosol]
   Genes: DYRK2

215. (No130)
   pmet_HMR_9577 [cytosol] + 1.7361 prot_Q99640 [extracellular] -> ADP [cytosol] + phosphoprotein [cytosol]
   Genes: PKMYT1

216. (No131)
   pmet_HMR_9577 [cytosol] + 1.7361 prot_Q9P2K8 [extracellular] -> ADP [cytosol] + phosphoprotein [cytosol]
   Genes: EIF2AK4

217. (No132)
   pmet_HMR_9577 [cytosol] + 2.1368e-06 prot_P14314 [extracellular] -> ADP [cytosol] + phosphoprotein [cytosol]
   Genes: PRKCSH

218. (No133)
   pmet_HMR_9577 [cytosol] + 1.7361 prot_O96013 [extracellular] -> ADP [cytosol] + phosphoprotein [cytosol]
   Genes: PAK4

219. (No134)
   pmet_HMR_9577 [cytosol] + 0.0010684 prot_Q02779 [extracellular] -> ADP [cytosol] + phosphoprotein [cytosol]
   Genes: MAP3K10

220. (No135)
   pmet_HMR_9577 [cytosol] + 1.7361 prot_O95835 [extracellular] -> ADP [cytosol] + phosphoprotein [cytosol]
   Genes: LATS1

221. (No136)
   pmet_HMR_9577 [cytosol] + 2.1368e-06 prot_O43741 [extracellular] -> ADP [cytosol] + phosphoprotein [cytosol]
   Genes: PRKAB2

222. (No137)
   pmet_HMR_9577 [cytosol] + 1.7361 prot_Q13131 [extracellular] -> ADP [cytosol] + phosphoprotein [cytosol]
   Genes: PRKAA1

223. (No138)
   pmet_HMR_9577 [cytosol] + 5.291e-05 prot_Q6XUX3 [extracellular] -> ADP [cytosol] + phosphoprotein [cytosol]
   Genes: DSTYK

224. (No139)
   pmet_HMR_9577 [cytosol] + 1.7361 prot_P78368 [extracellular] -> ADP [cytosol] + phosphoprotein [cytosol]
   Genes: CSNK1G2

225. (No140)
   pmet_HMR_9577 [cytosol] + 0.00099206 prot_P50613 [extracellular] -> ADP [cytosol] + phosphoprotein [cytosol]
   Genes: CDK7

226. (No141)
   pmet_HMR_9577 [cytosol] + 2.1368e-06 prot_O43187 [extracellular] -> ADP [cytosol] + phosphoprotein [cytosol]
   Genes: IRAK2

227. (No142)
   pmet_HMR_9577 [cytosol] + 1.7361 prot_O75116 [extracellular] -> ADP [cytosol] + phosphoprotein [cytosol]
   Genes: ROCK2

228. (No143)
   pmet_HMR_9577 [cytosol] + 1.7361 prot_Q9P289 [extracellular] -> ADP [cytosol] + phosphoprotein [cytosol]
   Genes: STK26

229. (No144)
   pmet_HMR_9577 [cytosol] + 1.7361 prot_Q9H2K8 [extracellular] -> ADP [cytosol] + phosphoprotein [cytosol]
   Genes: TAOK3

230. (No145)
   pmet_HMR_9577 [cytosol] + 1.7361 prot_P78362 [extracellular] -> ADP [cytosol] + phosphoprotein [cytosol]
   Genes: SRPK2

231. (No146)
   pmet_HMR_9577 [cytosol] + 0.0010684 prot_O43318 [extracellular] -> ADP [cytosol] + phosphoprotein [cytosol]
   Genes: MAP3K7

232. (No147)
   pmet_HMR_9577 [cytosol] + 0.00099206 prot_P11802 [extracellular] -> ADP [cytosol] + phosphoprotein [cytosol]
   Genes: CDK4

233. (No148)
   pmet_HMR_9577 [cytosol] + 2.8058e-05 prot_P36896 [extracellular] -> ADP [cytosol] + phosphoprotein [cytosol]
   Genes: ACVR1B

234. (No149)
   pmet_HMR_9577 [cytosol] + 1.7361 prot_P51956 [extracellular] -> ADP [cytosol] + phosphoprotein [cytosol]
   Genes: NEK3

235. (No150)
   pmet_HMR_9577 [cytosol] + 1.7361 prot_Q96S38 [extracellular] -> ADP [cytosol] + phosphoprotein [cytosol]
   Genes: RPS6KC1

236. (No151)
   pmet_HMR_9577 [cytosol] + 0.00099206 prot_P50750 [extracellular] -> ADP [cytosol] + phosphoprotein [cytosol]
   Genes: CDK9

237. (No152)
   pmet_HMR_9577 [cytosol] + 2.1368e-06 prot_O43172 [extracellular] -> ADP [cytosol] + phosphoprotein [cytosol]
   Genes: PRPF4

238. (No153)
   pmet_HMR_9577 [cytosol] + 1.7361 prot_P11309 [extracellular] -> ADP [cytosol] + phosphoprotein [cytosol]
   Genes: PIM1

239. (No154)
   pmet_HMR_9577 [cytosol] + 1.7361 prot_Q13546 [extracellular] -> ADP [cytosol] + phosphoprotein [cytosol]
   Genes: RIPK1

240. (No155)
   pmet_HMR_9577 [cytosol] + 1.7361 prot_Q96PY6 [extracellular] -> ADP [cytosol] + phosphoprotein [cytosol]
   Genes: NEK1

241. (No156)
   0.003268 prot_Q13163 [extracellular] + pmet_HMR_9577 [cytosol] -> ADP [cytosol] + phosphoprotein [cytosol]
   Genes: MAP2K5

242. (No157)
   pmet_HMR_9577 [cytosol] + 1.7361 prot_Q9NSY1 [extracellular] -> ADP [cytosol] + phosphoprotein [cytosol]
   Genes: BMP2K

243. (No158)
   pmet_HMR_9577 [cytosol] + 0.0010684 prot_Q12852 [extracellular] -> ADP [cytosol] + phosphoprotein [cytosol]
   Genes: MAP3K12

244. (No159)
   pmet_HMR_9577 [cytosol] + 1.7361 prot_Q6SA08 [extracellular] -> ADP [cytosol] + phosphoprotein [cytosol]
   Genes: TSSK4

245. (No160)
   pmet_HMR_9577 [cytosol] + 1.7361 prot_Q6PHR2 [extracellular] -> ADP [cytosol] + phosphoprotein [cytosol]
   Genes: ULK3

246. (No161)
   pmet_HMR_9577 [cytosol] + 1.7361 prot_O15530 [extracellular] -> ADP [cytosol] + phosphoprotein [cytosol]
   Genes: PDPK1

247. (No162)
   pmet_HMR_9577 [cytosol] + 1.7361 prot_Q8N4C8 [extracellular] -> ADP [cytosol] + phosphoprotein [cytosol]
   Genes: MINK1

248. (No163)
   pmet_HMR_9577 [cytosol] + 1.7361 prot_P48730 [extracellular] -> ADP [cytosol] + phosphoprotein [cytosol]
   Genes: CSNK1D

249. (No164)
   pmet_HMR_9577 [cytosol] + 1.7361 prot_P31749 [extracellular] -> ADP [cytosol] + phosphoprotein [cytosol]
   Genes: AKT1

250. (No165)
   pmet_HMR_9577 [cytosol] + 0.020042 prot_O00444 [extracellular] -> ADP [cytosol] + phosphoprotein [cytosol]
   Genes: PLK4

251. (No166)
   pmet_HMR_9577 [cytosol] + 0.0010684 prot_O95382 [extracellular] -> ADP [cytosol] + phosphoprotein [cytosol]
   Genes: MAP3K6

252. (No167)
   pmet_HMR_9577 [cytosol] + 1.4172e-05 prot_P22694 [extracellular] -> ADP [cytosol] + phosphoprotein [cytosol]
   Genes: PRKACB

253. (No168)
   5.291e-05 prot_O43781 [extracellular] + pmet_HMR_9577 [cytosol] -> ADP [cytosol] + phosphoprotein [cytosol]
   Genes: DYRK3

254. (No169)
   pmet_HMR_9577 [cytosol] + 0.0010684 prot_Q5TCX8 [extracellular] -> ADP [cytosol] + phosphoprotein [cytosol]
   Genes: MAP3K21

255. (No170)
   pmet_HMR_9577 [cytosol] + 1.7361 prot_Q5VT25 [extracellular] -> ADP [cytosol] + phosphoprotein [cytosol]
   Genes: CDC42BPA

256. (No171)
   pmet_HMR_9577 [cytosol] + 2.8058e-05 prot_Q13557 [extracellular] -> ADP [cytosol] + phosphoprotein [cytosol]
   Genes: CAMK2D

257. (No172)
   pmet_HMR_9577 [cytosol] + 0.020042 prot_Q9NYY3 [extracellular] -> ADP [cytosol] + phosphoprotein [cytosol]
   Genes: PLK2

258. (No173)
   pmet_HMR_9577 [cytosol] + 1.7361 prot_Q86YV6 [extracellular] -> ADP [cytosol] + phosphoprotein [cytosol]
   Genes: MYLK4

259. (No174)
   pmet_HMR_9577 [cytosol] + 1.7361 prot_Q86UE8 [extracellular] -> ADP [cytosol] + phosphoprotein [cytosol]
   Genes: TLK2

260. (No175)
   pmet_HMR_9577 [cytosol] + 1.7361 prot_O14936 [extracellular] -> ADP [cytosol] + phosphoprotein [cytosol]
   Genes: CASK

261. (No176)
   pmet_HMR_9577 [cytosol] + 1.7361 prot_P21675 [extracellular] -> ADP [cytosol] + phosphoprotein [cytosol]
   Genes: TAF1

262. (No177)
   pmet_HMR_9577 [cytosol] + 2.8058e-05 prot_Q13555 [extracellular] -> ADP [cytosol] + phosphoprotein [cytosol]
   Genes: CAMK2G

263. (No178)
   pmet_HMR_9577 [cytosol] + 1.7361 prot_Q13153 [extracellular] -> ADP [cytosol] + phosphoprotein [cytosol]
   Genes: PAK1

264. (No179)
   pmet_HMR_9577 [cytosol] + 1.7361 prot_Q13315 [extracellular] -> ADP [cytosol] + phosphoprotein [cytosol]
   Genes: ATM

265. (No180)
   pmet_HMR_9577 [cytosol] + 1.7361 prot_O14757 [extracellular] -> ADP [cytosol] + phosphoprotein [cytosol]
   Genes: CHEK1

266. (No181)
   pmet_HMR_9577 [cytosol] + 1.7361 prot_Q9UL54 [extracellular] -> ADP [cytosol] + phosphoprotein [cytosol]
   Genes: TAOK2

267. (No182)
   pmet_HMR_9577 [cytosol] + 1.7361 prot_Q9NRM7 [extracellular] -> ADP [cytosol] + phosphoprotein [cytosol]
   Genes: LATS2

268. (No183)
   pmet_HMR_9577 [cytosol] + 1.7361 prot_Q9Y6M4 [extracellular] -> ADP [cytosol] + phosphoprotein [cytosol]
   Genes: CSNK1G3

269. (No184)
   pmet_HMR_9577 [cytosol] + 1.7361 prot_Q8TDX7 [extracellular] -> ADP [cytosol] + phosphoprotein [cytosol]
   Genes: NEK7

270. (No185)
   pmet_HMR_9577 [cytosol] + 1.7361 prot_Q8TAS1 [extracellular] -> ADP [cytosol] + phosphoprotein [cytosol]
   Genes: UHMK1

271. (No186)
   pmet_HMR_9577 [cytosol] + 2.8058e-05 prot_Q16566 [extracellular] -> ADP [cytosol] + phosphoprotein [cytosol]
   Genes: CAMK4

272. (No187)
   pmet_HMR_9577 [cytosol] + 2.8058e-05 prot_P17252 [extracellular] -> ADP [cytosol] + phosphoprotein [cytosol]
   Genes: PRKCA

273. (No188)
   pmet_HMR_9577 [cytosol] + 1.7361 prot_Q38SD2 [extracellular] -> ADP [cytosol] + phosphoprotein [cytosol]
   Genes: LRRK1

274. (No189)
   pmet_HMR_9577 [cytosol] + 1.7361 prot_Q9UKE5 [extracellular] -> ADP [cytosol] + phosphoprotein [cytosol]
   Genes: TNIK

275. (No190)
   pmet_HMR_9577 [cytosol] + 0.00099206 prot_Q8IZL9 [extracellular] -> ADP [cytosol] + phosphoprotein [cytosol]
   Genes: CDK20

276. (No191)
   pmet_HMR_9577 [cytosol] + 0.00028345 prot_O15264 [extracellular] -> ADP [cytosol] + phosphoprotein [cytosol]
   Genes: MAPK13

277. (No192)
   pmet_HMR_9577 [cytosol] + 1.7361 prot_O60566 [extracellular] -> ADP [cytosol] + phosphoprotein [cytosol]
   Genes: BUB1B

278. (No193)
   pmet_HMR_9577 [cytosol] + 1.7361 prot_Q96Q15 [extracellular] -> ADP [cytosol] + phosphoprotein [cytosol]
   Genes: SMG1

279. (No194)
   5.291e-05 prot_Q13627 [extracellular] + pmet_HMR_9577 [cytosol] -> ADP [cytosol] + phosphoprotein [cytosol]
   Genes: DYRK1A

280. (No195)
   pmet_HMR_9577 [cytosol] + 1.7361 prot_Q9BXM7 [extracellular] -> ADP [cytosol] + phosphoprotein [cytosol]
   Genes: PINK1

281. (No196)
   pmet_HMR_9577 [cytosol] + 1.7361 prot_P11801 [extracellular] -> ADP [cytosol] + phosphoprotein [cytosol]
   Genes: PSKH1

282. (No197)
   pmet_HMR_9577 [cytosol] + 1.7361 prot_Q8TDC3 [extracellular] -> ADP [cytosol] + phosphoprotein [cytosol]
   Genes: BRSK1

283. (No198)
   pmet_HMR_9577 [cytosol] + 1.7361 prot_Q7L7X3 [extracellular] -> ADP [cytosol] + phosphoprotein [cytosol]
   Genes: TAOK1

284. (No199)
   pmet_HMR_9577 [cytosol] + 1.7361 prot_Q9Y2K2 [extracellular] -> ADP [cytosol] + phosphoprotein [cytosol]
   Genes: SIK3

285. (No200)
   pmet_HMR_9577 [cytosol] + 1.7361 prot_Q86SG6 [extracellular] -> ADP [cytosol] + phosphoprotein [cytosol]
   Genes: NEK8

286. (No201)
   pmet_HMR_9577 [cytosol] + 1.7361 prot_O75676 [extracellular] -> ADP [cytosol] + phosphoprotein [cytosol]
   Genes: RPS6KA4

287. (No202)
   pmet_HMR_9577 [cytosol] + 1.7361 prot_Q96PN8 [extracellular] -> ADP [cytosol] + phosphoprotein [cytosol]
   Genes: TSSK3

288. (No203)
   pmet_HMR_9577 [cytosol] + 1.7361 prot_P49137 [extracellular] -> ADP [cytosol] + phosphoprotein [cytosol]
   Genes: MAPKAPK2

289. (No204)
   pmet_HMR_9577 [cytosol] + 1.7361 prot_Q86Z02 [extracellular] -> ADP [cytosol] + phosphoprotein [cytosol]
   Genes: HIPK1

290. (No205)
   pmet_HMR_9577 [cytosol] + 1.7361 prot_Q9NRP7 [extracellular] -> ADP [cytosol] + phosphoprotein [cytosol]
   Genes: STK36

291. (No206)
   pmet_HMR_9577 [cytosol] + 2.8058e-05 prot_P41743 [extracellular] -> ADP [cytosol] + phosphoprotein [cytosol]
   Genes: PRKCI

292. (No207)
   pmet_HMR_9577 [cytosol] + 1.7361 prot_Q9NRH2 [extracellular] -> ADP [cytosol] + phosphoprotein [cytosol]
   Genes: SNRK

293. (No208)
   pmet_HMR_9577 [cytosol] + 5.0505e-06 prot_Q05655 [extracellular] -> ADP [cytosol] + phosphoprotein [cytosol]
   Genes: PRKCD

294. (No209)
   pmet_HMR_9577 [cytosol] + 1.7361 prot_Q9UEE5 [extracellular] -> ADP [cytosol] + phosphoprotein [cytosol]
   Genes: STK17A

295. (No210)
   pmet_HMR_9577 [cytosol] + 1.7361 prot_Q00535 [extracellular] -> ADP [cytosol] + phosphoprotein [cytosol]
   Genes: CDK5

296. (No211)
   pmet_HMR_9577 [cytosol] + 2.8058e-05 prot_Q14296 [extracellular] -> ADP [cytosol] + phosphoprotein [cytosol]
   Genes: FASTK

297. (No212)
   pmet_HMR_9577 [cytosol] + 5.0505e-06 prot_Q14680 [extracellular] -> ADP [cytosol] + phosphoprotein [cytosol]
   Genes: MELK

298. (No213)
   pmet_HMR_9577 [cytosol] + 1.7361 prot_Q86UX6 [extracellular] -> ADP [cytosol] + phosphoprotein [cytosol]
   Genes: STK32C

299. (No214)
   pmet_HMR_9577 [cytosol] + 1.7361 prot_Q13418 [extracellular] -> ADP [cytosol] + phosphoprotein [cytosol]
   Genes: ILK

300. (No215)
   pmet_HMR_9577 [cytosol] + 5.0505e-06 prot_P30291 [extracellular] -> ADP [cytosol] + phosphoprotein [cytosol]
   Genes: WEE1

301. (No216)
   pmet_HMR_9577 [cytosol] + 0.00028345 prot_Q13164 [extracellular] -> ADP [cytosol] + phosphoprotein [cytosol]
   Genes: MAPK7

302. (No217)
   pmet_HMR_9577 [cytosol] + 0.020042 prot_P53350 [extracellular] -> ADP [cytosol] + phosphoprotein [cytosol]
   Genes: PLK1

303. (No218)
   pmet_HMR_9577 [cytosol] + 0.00099206 prot_Q9NYV4 [extracellular] -> ADP [cytosol] + phosphoprotein [cytosol]
   Genes: CDK12

304. (No219)
   pmet_HMR_9577 [cytosol] + 1.7361 prot_O43293 [extracellular] -> ADP [cytosol] + phosphoprotein [cytosol]
   Genes: DAPK3

305. (No220)
   pmet_HMR_9577 [cytosol] + 1.7361 prot_Q96C45 [extracellular] -> ADP [cytosol] + phosphoprotein [cytosol]
   Genes: ULK4

306. (No221)
   pmet_HMR_9577 [cytosol] + 1.7361 prot_Q12851 [extracellular] -> ADP [cytosol] + phosphoprotein [cytosol]
   Genes: MAP4K2

307. (No222)
   0.003268 prot_Q96KB5 [extracellular] + pmet_HMR_9577 [cytosol] -> ADP [cytosol] + phosphoprotein [cytosol]
   Genes: PBK

308. (No223)
   pmet_HMR_9577 [cytosol] + 2.1368e-06 prot_Q8NB16 [extracellular] -> ADP [cytosol] + phosphoprotein [cytosol]
   Genes: MLKL

309. (No224)
   0.003268 prot_Q02750 [extracellular] + pmet_HMR_9577 [cytosol] -> ADP [cytosol] + phosphoprotein [cytosol]
   Genes: MAP2K1

310. (No225)
   pmet_HMR_9577 [cytosol] + 1.7361 prot_Q9HCP0 [extracellular] -> ADP [cytosol] + phosphoprotein [cytosol]
   Genes: CSNK1G1

311. (No226)
   pmet_HMR_9577 [cytosol] + 1.7361 prot_O43683 [extracellular] -> ADP [cytosol] + phosphoprotein [cytosol]
   Genes: BUB1

312. (No227)
   pmet_HMR_9577 [cytosol] + 0.0010684 prot_Q9Y2U5 [extracellular] -> ADP [cytosol] + phosphoprotein [cytosol]
   Genes: MAP3K2

313. (No228)
   pmet_HMR_9577 [cytosol] + 1.7361 prot_Q9H0K1 [extracellular] -> ADP [cytosol] + phosphoprotein [cytosol]
   Genes: SIK2

314. (No229)
   pmet_HMR_9577 [cytosol] + 0.00099206 prot_P06493 [extracellular] -> ADP [cytosol] + phosphoprotein [cytosol]
   Genes: CDK1

315. (No230)
   pmet_HMR_9577 [cytosol] + 2.8058e-05 prot_Q02156 [extracellular] -> ADP [cytosol] + phosphoprotein [cytosol]
   Genes: PRKCE

316. (No231)
   pmet_HMR_9577 [cytosol] + 1.7361 prot_Q9NZJ5 [extracellular] -> ADP [cytosol] + phosphoprotein [cytosol]
   Genes: EIF2AK3

317. (No232)
   pmet_HMR_9577 [cytosol] + 1.7361 prot_Q96S44 [extracellular] -> ADP [cytosol] + phosphoprotein [cytosol]
   Genes: TP53RK

318. (No233)
   pmet_HMR_9577 [cytosol] + 1.7361 prot_O95747 [extracellular] -> ADP [cytosol] + phosphoprotein [cytosol]
   Genes: OXSR1

319. (No234)
   pmet_HMR_9577 [cytosol] + 0.0010684 prot_Q16584 [extracellular] -> ADP [cytosol] + phosphoprotein [cytosol]
   Genes: MAP3K11

320. (No235)
   pmet_HMR_9577 [cytosol] + 0.020042 prot_Q9H4B4 [extracellular] -> ADP [cytosol] + phosphoprotein [cytosol]
   Genes: PLK3

321. (No236)
   pmet_HMR_9577 [cytosol] + 1.7361 prot_Q13535 [extracellular] -> ADP [cytosol] + phosphoprotein [cytosol]
   Genes: ATR

322. (No237)
   pmet_HMR_9577 [cytosol] + 1.7361 prot_Q9UBS0 [extracellular] -> ADP [cytosol] + phosphoprotein [cytosol]
   Genes: RPS6KB2

323. (No238)
   5.291e-05 prot_P49760 [extracellular] + pmet_HMR_9577 [cytosol] -> ADP [cytosol] + phosphoprotein [cytosol]
   Genes: CLK2

324. (No239)
   pmet_HMR_9577 [cytosol] + 1.7361 prot_O75385 [extracellular] -> ADP [cytosol] + phosphoprotein [cytosol]
   Genes: ULK1

325. (No240)
   pmet_HMR_9577 [cytosol] + 1.7361 prot_P51812 [extracellular] -> ADP [cytosol] + phosphoprotein [cytosol]
   Genes: RPS6KA3

326. (No241)
   pmet_HMR_9577 [cytosol] + 1.7361 prot_Q9BXA6 [extracellular] -> ADP [cytosol] + phosphoprotein [cytosol]
   Genes: TSSK6

327. (No242)
   pmet_HMR_9577 [cytosol] + 1.7361 prot_O75460 [extracellular] -> ADP [cytosol] + phosphoprotein [cytosol]
   Genes: ERN1

328. (No243)
   pmet_HMR_9577 [cytosol] + 1.7361 prot_O14976 [extracellular] -> ADP [cytosol] + phosphoprotein [cytosol]
   Genes: GAK

329. (No244)
   pmet_HMR_9577 [cytosol] + 1.7361 prot_Q96GD4 [extracellular] -> ADP [cytosol] + phosphoprotein [cytosol]
   Genes: AURKB

330. (No245)
   5.291e-05 prot_P49761 [extracellular] + pmet_HMR_9577 [cytosol] -> ADP [cytosol] + phosphoprotein [cytosol]
   Genes: CLK3

331. (No246)
   pmet_HMR_9577 [cytosol] + 1.7361 prot_Q13177 [extracellular] -> ADP [cytosol] + phosphoprotein [cytosol]
   Genes: PAK2

332. (No247)
   pmet_HMR_9577 [cytosol] + 1.7361 prot_P53671 [extracellular] -> ADP [cytosol] + phosphoprotein [cytosol]
   Genes: LIMK2

333. (No248)
   pmet_HMR_9577 [cytosol] + 2.8058e-05 prot_Q8IU85 [extracellular] -> ADP [cytosol] + phosphoprotein [cytosol]
   Genes: CAMK1D

334. (No249)
   pmet_HMR_9577 [cytosol] + 1.7361 prot_Q9UHD2 [extracellular] -> ADP [cytosol] + phosphoprotein [cytosol]
   Genes: TBK1

335. (No250)
   pmet_HMR_9577 [cytosol] + 1.7361 prot_O96017 [extracellular] -> ADP [cytosol] + phosphoprotein [cytosol]
   Genes: CHEK2

336. (No251)
   pmet_HMR_9577 [cytosol] + 1.7361 prot_P51817 [extracellular] -> ADP [cytosol] + phosphoprotein [cytosol]
   Genes: PRKX

337. (No252)
   pmet_HMR_9577 [cytosol] + 1.7361 prot_P51617 [extracellular] -> ADP [cytosol] + phosphoprotein [cytosol]
   Genes: IRAK1

338. (No253)
   pmet_HMR_9577 [cytosol] + 0.00099206 prot_Q15131 [extracellular] -> ADP [cytosol] + phosphoprotein [cytosol]
   Genes: CDK10

339. (No254)
   pmet_HMR_9577 [cytosol] + 0.00028345 prot_Q15759 [extracellular] -> ADP [cytosol] + phosphoprotein [cytosol]
   Genes: MAPK11

340. (No255)
   pmet_HMR_9577 [cytosol] + 0.00028345 prot_P53778 [extracellular] -> ADP [cytosol] + phosphoprotein [cytosol]
   Genes: MAPK12

341. (No256)
   pmet_HMR_9577 [cytosol] + 2.1368e-06 prot_P31321 [extracellular] -> ADP [cytosol] + phosphoprotein [cytosol]
   Genes: PRKAR1B

342. (No257)
   pmet_HMR_9577 [cytosol] + 1.7361 prot_Q99570 [extracellular] -> ADP [cytosol] + phosphoprotein [cytosol]
   Genes: PIK3R4

343. (No258)
   pmet_HMR_9577 [cytosol] + 0.0010684 prot_Q99683 [extracellular] -> ADP [cytosol] + phosphoprotein [cytosol]
   Genes: MAP3K5

344. (No259)
   pmet_HMR_9577 [cytosol] + 1.7361 prot_Q9NWZ3 [extracellular] -> ADP [cytosol] + phosphoprotein [cytosol]
   Genes: IRAK4

345. (No260)
   pmet_HMR_9577 [cytosol] + 1.7361 prot_Q86V86 [extracellular] -> ADP [cytosol] + phosphoprotein [cytosol]
   Genes: PIM3

346. (No261)
   pmet_HMR_9577 [cytosol] + 1.7361 prot_Q9UKI8 [extracellular] -> ADP [cytosol] + phosphoprotein [cytosol]
   Genes: TLK1

347. (No262)
   pmet_HMR_9577 [cytosol] + 1.7361 prot_Q9UEW8 [extracellular] -> ADP [cytosol] + phosphoprotein [cytosol]
   Genes: STK39

348. (No263)
   pmet_HMR_9577 [cytosol] + 1.7361 prot_Q9Y5S2 [extracellular] -> ADP [cytosol] + phosphoprotein [cytosol]
   Genes: CDC42BPB

349. (No264)
   pmet_HMR_9577 [cytosol] + 0.0010684 prot_Q99759 [extracellular] -> ADP [cytosol] + phosphoprotein [cytosol]
   Genes: MAP3K3

350. (No265)
   pmet_HMR_9577 [cytosol] + 2.8058e-05 prot_Q13873 [extracellular] -> ADP [cytosol] + phosphoprotein [cytosol]
   Genes: BMPR2

351. (No266)
   pmet_HMR_9577 [cytosol] + 1.7361 prot_P49842 [extracellular] -> ADP [cytosol] + phosphoprotein [cytosol]
   Genes: WHR1

352. (No267)
   pmet_HMR_9577 [cytosol] + 2.1368e-06 prot_P67870 [extracellular] -> ADP [cytosol] + phosphoprotein [cytosol]
   Genes: CSNK2B

353. (No268)
   pmet_HMR_9577 [cytosol] + 1.7361 prot_Q9Y2H1 [extracellular] -> ADP [cytosol] + phosphoprotein [cytosol]
   Genes: STK38L

354. (No269)
   pmet_HMR_9577 [cytosol] + 1.7361 prot_P49674 [extracellular] -> ADP [cytosol] + phosphoprotein [cytosol]
   Genes: CSNK1E

355. (No270)
   pmet_HMR_9577 [cytosol] + 0.00099206 prot_P21127 [extracellular] -> ADP [cytosol] + phosphoprotein [cytosol]
   Genes: CDK11B

356. (No271)
   pmet_HMR_9577 [cytosol] + 0.00099206 prot_Q00526 [extracellular] -> ADP [cytosol] + phosphoprotein [cytosol]
   Genes: CDK3

357. (No272)
   pmet_HMR_9577 [cytosol] + 1.7361 prot_P78527 [extracellular] -> ADP [cytosol] + phosphoprotein [cytosol]
   Genes: PRKDC

358. (No273)
   pmet_HMR_9577 [cytosol] + 2.8058e-05 prot_Q14164 [extracellular] -> ADP [cytosol] + phosphoprotein [cytosol]
   Genes: IKBKE

359. (No51)
   pmet_HMR_9578 [cytosol] + 1.634e-06 prot_P36873 [extracellular] -> [protein] [cytosol] + Pi [cytosol]
   Genes: PPP1CC

360. (No52)
   1.0767e-06 prot_Q4G0W2 [extracellular] + pmet_HMR_9578 [cytosol] -> [protein] [cytosol] + Pi [cytosol]
   Genes: DUSP28

361. (No53)
   pmet_HMR_9578 [cytosol] + 1.634e-06 prot_P62140 [extracellular] -> [protein] [cytosol] + Pi [cytosol]
   Genes: PPP1CB

362. (No54)
   pmet_HMR_9578 [cytosol] + 1.634e-06 prot_Q96HS1 [extracellular] -> [protein] [cytosol] + Pi [cytosol]
   Genes: PGAM5

Subsystem: Isolated